Cardiolipin Biosynthesis CL(a-13:0/a-25:0/i-17:0/i-22:0) (SMP0045148, PW046052)

Organism: Homo sapiens
Category: Disease

Summary
Cardiolipin (CL) is an important component of the inner mitochondrial membrane where it constitutes about 20% of the total lipid composition. It is essential for the optimal function of numerous enzymes that are involved in mitochondrial energy metabolism. (Wikipedia) Cardiolipin biosynthesis occurs mainly in the mitochondria, but there also exists an alternative synthesis route for CDP-diacylglycerol that takes place in the endoplasmic reticulum. This second route may supplement this pathway. All membrane-localized enzymes are coloured dark green in the image. First, dihydroxyacetone phosphate (or glycerone phosphate) from glycolysis is used by the cytosolic enzyme glycerol-3-phosphate dehydrogenase [NAD(+)] to synthesize sn-glycerol 3-phosphate. Second, the mitochondrial outer membrane enzyme glycerol-3-phosphate acyltransferase esterifies an acyl-group to the sn-1 position of sn-glycerol 3-phosphate to form 1-acyl-sn-glycerol 3-phosphate (lysophosphatidic acid or LPA). Third, the enzyme 1-acyl-sn-glycerol-3-phosphate acyltransferase converts LPA into phosphatidic acid (PA or 1,2-diacyl-sn-glycerol 3-phosphate) by esterifying an acyl-group to the sn-2 position of the glycerol backbone. PA is then transferred to the inner mitochondrial membrane to continue cardiolipin synthesis. Fourth, magnesium-dependent phosphatidate cytidylyltransferase catalyzes the conversion of PA into CDP-diacylglycerol. Fifth, CDP-diacylglycerol--glycerol-3-phosphate 3-phosphatidyltransferase synthesizes phosphatidylglycerophosphate (PGP). Sixth, phosphatidylglycerophosphatase and protein-tyrosine phosphatase dephosphorylates PGP to form phosphatidylglycerol (PG). Last, cardiolipin synthase catalyzes the synthesis of cardiolipin by transferring a phosphatidyl group from a second CDP-diacylglycerol to PG. It requires a divalent metal cation cofactor. Newly synthesized cardiolipins undergo remodeling, a process carried out by the enzyme tafazzin. A mutated tafazzin gene disrupts this post-synthetic remodeling and causes Barth syndrome (BTHS), an X-linked human disease (PMID: 16973164). BTHS patients seem to lack acyl specificity and consequently, many potential cardiolipin species can exist (PMID: 16226238).

Proteins
Phosphatidate cytidylyltransferase 2 (CDS2, O95674); Cardiolipin synthase (CRLS1, Q9UJA2); CDP-diacylglycerol--glycerol-3-phosphate 3-phosphatidyltransferase, mitochondrial (PGS1, Q32NB8); Glycerol-3-phosphate acyltransferase 1, mitochondrial (GPAM, Q9HCL2); Glycerol-3-phosphate dehydrogenase [NAD(+)], cytoplasmic (GPD1, P21695); Phosphatidylglycerophosphatase and protein-tyrosine phosphatase 1 (PTPMT1, Q8WUK0); 1-acyl-sn-glycerol-3-phosphate acyltransferase epsilon (AGPAT5, Q9NUQ2)

Metabolites
Anteisopentacosanoyl-CoA; Anteisotridecanoyl-CoA; CDP-DG(a-13:0/a-25:0); CDP-DG(i-17:0/i-22:0); CL(a-13:0/a-25:0/i-17:0/i-22:0); Coenzyme A; Cytidine monophosphate; Cytidine triphosphate; Dihydroxyacetone phosphate; Glycerol 3-phosphate; Hydrogen Ion; LPA(a-13:0/0:0); NAD; NADH; PA(a-13:0/a-25:0); PG(a-13:0/a-25:0); PGP(a-13:0/a-25:0); Phosphate; Pyrophosphate; Water

Reactions
1. NADH + Dihydroxyacetone phosphate + Hydrogen Ion => NAD + Glycerol 3-phosphate; catalysed by Glycerol-3-phosphate dehydrogenase [NAD(+)], cytoplasmic (GPD1)
2. Anteisotridecanoyl-CoA + Glycerol 3-phosphate => Coenzyme A + LPA(a-13:0/0:0); catalysed by Glycerol-3-phosphate acyltransferase 1, mitochondrial (GPAM)
3. Anteisopentacosanoyl-CoA + LPA(a-13:0/0:0) => Coenzyme A + PA(a-13:0/a-25:0); catalysed by 1-acyl-sn-glycerol-3-phosphate acyltransferase epsilon (AGPAT5)
4. Cytidine triphosphate + PA(a-13:0/a-25:0) => CDP-DG(a-13:0/a-25:0) + Pyrophosphate; catalysed by Phosphatidate cytidylyltransferase 2 (CDS2); EC 2.7.7.41
5. CDP-DG(a-13:0/a-25:0) + Glycerol 3-phosphate => PGP(a-13:0/a-25:0) + Cytidine monophosphate; catalysed by CDP-diacylglycerol--glycerol-3-phosphate 3-phosphatidyltransferase, mitochondrial (PGS1); EC 2.7.8.5
6. PGP(a-13:0/a-25:0) + Water => PG(a-13:0/a-25:0) + Phosphate; catalysed by Phosphatidylglycerophosphatase and protein-tyrosine phosphatase 1 (PTPMT1)
7. PG(a-13:0/a-25:0) + CDP-DG(i-17:0/i-22:0) => Cytidine monophosphate + CL(a-13:0/a-25:0/i-17:0/i-22:0); catalysed by Cardiolipin synthase (CRLS1)

Linked pathways
Glycolysis via Dihydroxyacetone phosphate

References
PMID 16678169, PMID 21173190, PMID 22409430, PMID 18238778, PMID 16460752, PMID 24549054, PMID 7772607, PMID 14702039, PMID 17974005